# Novobiocin biosynthesis - Synechococcus sp. KORDI-100
KEGG pathway synk00401
Organism: Synechococcus sp. KORDI-100 (Prokaryotes > Bacteria > Cyanobacteriota > Synechococcus)
Derived from the reference map by orthology, which does not show that the pathway is active here.
Only part of this genome's gene assignments is listed here.
Class: Metabolism > Biosynthesis of other secondary metabolites

## Reactions
* L-Tyrosine <=> 3-(4-Hydroxyphenyl)pyruvate. L-Tyrosine + 2-Oxoglutarate <=> 3-(4-Hydroxyphenyl)pyruvate + L-Glutamate (R00734, EC 2.6.1.1, 2.6.1.9). Catalysed by aspartate aminotransferase: KR100_09115; histidinol-phosphate aminotransferase: KR100_15105.
